Reactions with no subsystem in Catenibacterium mitsuokai (part 2 of 3)
Subsystem of Catenibacterium_mitsuokai (ChildrenGutMicrobialGEMs), a genome-scale metabolic model of Catenibacterium mitsuokai. It holds 455 reactions.

reaction | equation | compartment | EC | gene rule | PMID
14-methyl-3-oxo-hexa-decanoyl-ACP:NADP+ oxidoreductase | H+ + NADPH + 14-methyl-3-oxo-hexa-decanoyl-ACP <-> NADP + 14-methyl-3-hydroxy-hexa-decanoyl-ACP | cytosol | 1.1.1.0 | - | -
14-methyl-3-hydroxy-hexa-decanoyl-ACP hydro-lyase | 14-methyl-3-hydroxy-hexa-decanoyl-ACP -> H2O + 14-methyl-trans-hexa-dec-2-enoyl-ACP | cytosol | 4.2.1.0 | unknown gene | -
14-methyl-trans-hexa-dec-2-enoyl-ACP:NADP+ oxidoreductase (A-specific) | H+ + NADPH + 14-methyl-trans-hexa-dec-2-enoyl-ACP -> NADP + 14-methyl-hexa-decanoyl-ACP | cytosol | 1.3.1.0 | unknown gene | -
5-methyl-3-oxo-hexanoyl-ACP:NADP+ oxidoreductase | H+ + NADPH + 5-methyl-3-oxo-hexanoyl-ACP <-> NADP + 5-methyl-3-hydroxy-hexanoyl-ACP | cytosol | 1.1.1.0 | - | -
5-methyl-3-hydroxy-hexanoyl-ACP hydro-lyase | 5-methyl-3-hydroxy-hexanoyl-ACP -> H2O + 5-methyl-trans-hex-2-enoyl-ACP | cytosol | 4.2.1.0 | unknown gene | -
5-methyl-trans-hex-2-enoyl-ACP:NADP+ oxidoreductase (A-specific) | H+ + NADPH + 5-methyl-trans-hex-2-enoyl-ACP -> NADP + 5-methyl-hexanoyl-ACP | cytosol | 1.3.1.0 | unknown gene | -
5-methyl-hexanoyl-ACP:malonyl-[acyl-carrier-protein] C-acyltransferase (decarboxylating) | H+ + Malonyl-acyl-carrierprotein- + 5-methyl-hexanoyl-ACP -> CO2 + ACP + 7-methyl-3-oxo-octanoyl-ACP | cytosol | 2.3.1.0 | - | -
7-methyl-3-oxo-octanoyl-ACP:NADP+ oxidoreductase | H+ + NADPH + 7-methyl-3-oxo-octanoyl-ACP <-> NADP + 7-methyl-3-hydroxy-octanoyl-ACP | cytosol | 1.1.1.0 | - | -
7-methyl-3-hydroxy-octanoyl-ACP hydro-lyase | 7-methyl-3-hydroxy-octanoyl-ACP -> H2O + 7-methyl-trans-oct-2-enoyl-ACP | cytosol | 4.2.1.0 | unknown gene | -
7-methyl-trans-oct-2-enoyl-ACP:NADP+ oxidoreductase (A-specific) | H+ + NADPH + 7-methyl-trans-oct-2-enoyl-ACP -> NADP + 7-methyl-octanoyl-ACP | cytosol | 1.3.1.0 | unknown gene | -
7-methyl-octanoyl-ACP:malonyl-[acyl-carrier-protein] C-acyltransferase (decarboxylating) | H+ + Malonyl-acyl-carrierprotein- + 7-methyl-octanoyl-ACP -> CO2 + ACP + 9-methyl-3-oxo-decanoyl-ACP | cytosol | 2.3.1.0 | - | -
9-methyl-3-oxo-decanoyl-ACP:NADP+ oxidoreductase | H+ + NADPH + 9-methyl-3-oxo-decanoyl-ACP <-> NADP + 9-methyl-3-hydroxy-decanoyl-ACP | cytosol | 1.1.1.0 | - | -
9-methyl-3-hydroxy-decanoyl-ACP hydro-lyase | 9-methyl-3-hydroxy-decanoyl-ACP -> H2O + 9-methyl-trans-dec-2-enoyl-ACP | cytosol | 4.2.1.0 | unknown gene | -
9-methyl-trans-dec-2-enoyl-ACP:NADP+ oxidoreductase (A-specific) | H+ + NADPH + 9-methyl-trans-dec-2-enoyl-ACP -> NADP + 9-methyl-decanoyl-ACP | cytosol | 1.3.1.0 | unknown gene | -
9-methyl-decanoyl-ACP:malonyl-[acyl-carrier-protein] C-acyltransferase (decarboxylating) | H+ + Malonyl-acyl-carrierprotein- + 9-methyl-decanoyl-ACP -> CO2 + ACP + 11-methyl-3-oxo-dodecanoyl-ACP | cytosol | 2.3.1.0 | - | -
11-methyl-3-oxo-dodecanoyl-ACP:NADP+ oxidoreductase | H+ + NADPH + 11-methyl-3-oxo-dodecanoyl-ACP <-> NADP + 11-methyl-3-hydroxy-dodecanoyl-ACP | cytosol | 1.1.1.0 | - | -
11-methyl-3-hydroxy-dodecanoyl-ACP hydro-lyase | 11-methyl-3-hydroxy-dodecanoyl-ACP -> H2O + 11-methyl-trans-dodec-2-enoyl-ACP | cytosol | 4.2.1.0 | unknown gene | -
11-methyl-trans-dodec-2-enoyl-ACP:NADP+ oxidoreductase (A-specific) | H+ + NADPH + 11-methyl-trans-dodec-2-enoyl-ACP -> NADP + 11-methyl-dodecanoyl-ACP | cytosol | 1.3.1.0 | unknown gene | -
11-methyl-dodecanoyl-ACP:malonyl-[acyl-carrier-protein] C-acyltransferase (decarboxylating) | H+ + Malonyl-acyl-carrierprotein- + 11-methyl-dodecanoyl-ACP -> CO2 + ACP + 13-methyl-3-oxo-tetra-decanoyl-ACP | cytosol | 2.3.1.0 | - | -
13-methyl-3-oxo-tetra-decanoyl-ACP:NADP+ oxidoreductase | H+ + NADPH + 13-methyl-3-oxo-tetra-decanoyl-ACP <-> NADP + 13-methyl-3-hydroxy-tetra-decanoyl-ACP | cytosol | 1.1.1.0 | - | -
13-methyl-3-hydroxy-tetra-decanoyl-ACP hydro-lyase | 13-methyl-3-hydroxy-tetra-decanoyl-ACP -> H2O + 13-methyl-trans-tetra-dec-2-enoyl-ACP | cytosol | 4.2.1.0 | unknown gene | -
13-methyl-trans-tetra-dec-2-enoyl-ACP:NADP+ oxidoreductase (A-specific) | H+ + NADPH + 13-methyl-trans-tetra-dec-2-enoyl-ACP -> NADP + 13-methyl-tetra-decanoyl-ACP | cytosol | 1.3.1.0 | unknown gene | -
13-methyl-tetra-decanoyl-ACP:malonyl-[acyl-carrier-protein] C-acyltransferase (decarboxylating) | H+ + Malonyl-acyl-carrierprotein- + 13-methyl-tetra-decanoyl-ACP -> CO2 + ACP + 15-methyl-3-oxo-hexa-decanoyl-ACP | cytosol | 2.3.1.0 | - | -
15-methyl-3-oxo-hexa-decanoyl-ACP:NADP+ oxidoreductase | H+ + NADPH + 15-methyl-3-oxo-hexa-decanoyl-ACP <-> NADP + 15-methyl-3-hydroxy-hexa-decanoyl-ACP | cytosol | 1.1.1.0 | - | -
15-methyl-3-hydroxy-hexa-decanoyl-ACP hydro-lyase | 15-methyl-3-hydroxy-hexa-decanoyl-ACP -> H2O + 15-methyl-trans-hexa-dec-2-enoyl-ACP | cytosol | 4.2.1.0 | unknown gene | -
15-methyl-trans-hexa-dec-2-enoyl-ACP:NADP+ oxidoreductase (A-specific) | H+ + NADPH + 15-methyl-trans-hexa-dec-2-enoyl-ACP -> NADP + 15-methyl-hexa-decanoyl-ACP | cytosol | 1.3.1.0 | unknown gene | -
1-octadec-7-enoyl-sn-glycerol 3-phosphate O-acyltransferase (n-C18:1) | 1-octadec-11-enoyl-sn-glycerol 3-phosphate + Octadecenoyl-ACP -> ACP + 1,2-dioctadec-11-enoyl-sn-glycerol 3-phosphate | cytosol | 2.3.1.51 | - | -
CDP-diacylglycerol synthetase (n-C18:1) | CTP + 1,2-dioctadec-11-enoyl-sn-glycerol 3-phosphate <-> PPi + CDP-1,2-dioctadec-11-enoylglycerol | cytosol | 2.7.7.41 | - | -
Phosphatidylserine syntase (n-C18:1) | L-Serine + CDP-1,2-dioctadec-11-enoylglycerol -> H+ + CMP + phosphatidylserine dioctadec-11-enoyl | cytosol | 2.7.8.8 | - | -
Phosphatidylserine decarboxylase (n-C18:1) | 2 H+ + phosphatidylserine dioctadec-11-enoyl <-> CO2 + phosphatidylethanolamine dioctadec-11-enoyl | cytosol | 4.1.1.65 | - | -
diacylglycerol kinase (n-C18:1) | ATP + 1,2-Diacyl-sn-glycerol dioctadec-11-enoyl <-> ADP + 1,2-dioctadec-11-enoyl-sn-glycerol 3-phosphate | cytosol | 2.7.1.107 | - | -
Phosphatidylglycerol synthase (n-C18:0) | Glycerol-3-phosphate + CDP-1,2-dioctadecanoylglycerol <-> CMP + Phosphatidylglycerophosphate dioctadecanoyl | cytosol | 2.7.8.5 | - | -
glycerol-3-phosphate acyltransferase (C14:0) | Glycerol-3-phosphate + Myristoyl-ACP -> ACP + 1-tetradecanoyl-sn-glycerol 3-phosphate | cytosol | 2.3.1.15 | - | -
1-tetradecanoyl-sn-glycerol 3-phosphate O-acyltransferase (n-C14:0) | 1-tetradecanoyl-sn-glycerol 3-phosphate + Myristoyl-ACP -> ACP + 1,2-ditetradecanoyl-sn-glycerol 3-phosphate | cytosol | 2.3.1.51 | - | -
Lysophospholipase L2 (2-acylglycerophosphotidate, n-C14:0) | H2O + 2-tetradecanoyl-sn-glycerol 3-phosphate <-> H+ + Glycerol-3-phosphate + Myristic acid | cytosol | 3.1.1.5 | - | -
Phosphatidylglycerol synthase (n-C12:0) | Glycerol-3-phosphate + CDP-1,2-didodecanoylglycerol <-> CMP + Phosphatidylglycerophosphate didodecanoyl | cytosol | 2.7.8.5 | - | -
Lysophospholipase L1 (2-acylglycerophosphotidate, n-C12:0) (periplasm) | H2O + 1-dodecanoyl-sn-glycerol 3-phosphate <-> H+ + Glycerol-3-phosphate + ddca | cytosol | 3.1.1.5 | - | -
Lysophospholipase L2 (2-acylglycerophosphotidate, n-C16:0) | H2O + 2-hexadecanoyl-sn-glycerol 3-phosphate <-> H+ + Glycerol-3-phosphate + Palmitate | cytosol | 3.1.1.5 | - | -
glycerol-3-phosphate acyltransferase (C14:1) | Glycerol-3-phosphate + Tetradecenoyl-ACP -> ACP + 1-tetradec-7-enoyl-sn-glycerol 3-phosphate | cytosol | 2.3.1.15 | - | -
1-tetradec-7-enoyl-sn-glycerol 3-phosphate O-acyltransferase (n-C14:1) | Tetradecenoyl-ACP + 1-tetradec-7-enoyl-sn-glycerol 3-phosphate -> ACP + 1,2-ditetradec-7-enoyl-sn-glycerol 3-phosphate | cytosol | 2.3.1.51 | - | -
CDP-diacylglycerol synthetase (n-C14:1) | CTP + 1,2-ditetradec-7-enoyl-sn-glycerol 3-phosphate <-> PPi + CDP-1,2-ditetradec-7-enoylglycerol | cytosol | 2.7.7.41 | - | -
Phosphatidylserine syntase (n-C14:1) | L-Serine + CDP-1,2-ditetradec-7-enoylglycerol -> H+ + CMP + phosphatidylserine ditetradec-7-enoyl | cytosol | 2.7.8.8 | - | -
Phosphatidylserine decarboxylase (n-C14:1) | 2 H+ + phosphatidylserine ditetradec-7-enoyl <-> CO2 + phosphatidylethanolamine ditetradec-7-enoyl | cytosol | 4.1.1.65 | - | -
diacylglycerol kinase (n-C14:1) | ATP + 1,2-Diacyl-sn-glycerol ditetradec-7-enoyl <-> ADP + 1,2-ditetradec-7-enoyl-sn-glycerol 3-phosphate | cytosol | 2.7.1.107 | - | -
Lysophospholipase L1 (2-acylglycerophosphotidate, n-C14:1) (periplasm) | H2O + 1-tetradec-7-enoyl-sn-glycerol 3-phosphate -> H+ + Glycerol-3-phosphate + tetradecenoate | cytosol | 3.1.1.5 | - | -
glycerol-3-phosphate acyltransferase (C12:0) | Glycerol-3-phosphate + Dodecanoyl-ACP -> ACP + 1-dodecanoyl-sn-glycerol 3-phosphate | cytosol | 2.3.1.15 | - | -
1-tetradecanoyl-sn-glycerol 3-phosphate O-acyltransferase (n-C12:0) | 1-dodecanoyl-sn-glycerol 3-phosphate + Dodecanoyl-ACP -> ACP + 1,2-didodecanoyl-sn-glycerol 3-phosphate | cytosol | 2.3.1.51 | - | -
diacylglycerol kinase (n-C12:0) | ATP + 1,2-Diacyl-sn-glycerol didodecanoyl <-> ADP + 1,2-didodecanoyl-sn-glycerol 3-phosphate | cytosol | 2.7.1.107 | - | -
CDP-diacylglycerol synthetase (n-C12:0) | CTP + 1,2-didodecanoyl-sn-glycerol 3-phosphate <-> PPi + CDP-1,2-didodecanoylglycerol | cytosol | 2.7.7.41 | - | -
Phosphatidylserine syntase (n-C12:0) | L-Serine + CDP-1,2-didodecanoylglycerol -> H+ + CMP + phosphatidylserine didodecanoyl | cytosol | 2.7.8.8 | - | -
Phosphatidylserine decarboxylase (n-C12:0) | 2 H+ + phosphatidylserine didodecanoyl <-> CO2 + phosphatidylethanolamine didodecanoyl | cytosol | 4.1.1.65 | - | -
Phosphatidylglycerol synthase (n-C16:1) | Glycerol-3-phosphate + CDP-1,2-dihexadec-9-enoylglycerol <-> CMP + Phosphatidylglycerophosphate dihexadec-9-enoyl | cytosol | 2.7.8.5 | - | -
glycerol-3-phosphate acyltransferase (C16:1) | Glycerol-3-phosphate + Hexadecenoyl-ACP -> 1-hexadec-9-enoyl-sn-glycerol 3-phosphate + ACP | cytosol | 2.3.1.15 | - | -
1-hexadec-7-enoyl-sn-glycerol 3-phosphate O-acyltransferase (n-C16:1) | 1-hexadec-9-enoyl-sn-glycerol 3-phosphate + Hexadecenoyl-ACP -> ACP + 1,2-dihexadec-9-enoyl-sn-glycerol 3-phosphate | cytosol | 2.3.1.51 | - | -
diacylglycerol kinase (n-C16:1) | ATP + 1,2-Diacyl-sn-glycerol dihexadec-9-enoyl <-> ADP + 1,2-dihexadec-9-enoyl-sn-glycerol 3-phosphate | cytosol | 2.7.1.107 | - | -
CDP-diacylglycerol synthetase (n-C16:1) | CTP + 1,2-dihexadec-9-enoyl-sn-glycerol 3-phosphate <-> PPi + CDP-1,2-dihexadec-9-enoylglycerol | cytosol | 2.7.7.41 | - | -
Phosphatidylserine syntase (n-C16:1) | L-Serine + CDP-1,2-dihexadec-9-enoylglycerol -> H+ + CMP + phosphatidylserine dihexadec-9-enoyl | cytosol | 2.7.8.8 | - | -
Phosphatidylserine decarboxylase (n-C16:1) | 2 H+ + phosphatidylserine dihexadec-9-enoyl <-> CO2 + phosphatidylethanolamine dihexadec-9enoyl | cytosol | 4.1.1.65 | - | -
Lysophospholipase L1 (2-acylglycerophosphoethanolamine, n-C14:1) (periplasm) | H2O + 1-Acyl-sn-glycero-3-phosphoethanolamine tetradec-7-enoyl <-> H+ + Glycerophosphoethanolamine + tetradecenoate | cytosol | 3.1.1.5 | - | -
Lysophospholipase L1 (2-acylglycerophosphoethanolamine, n-C16:1) (periplasm) | H2O + 1-Acyl-sn-glycero-3-phosphoethanolamine hexadec-9-enoyl <-> H+ + hexadecenoate + Glycerophosphoethanolamine | cytosol | 3.1.1.5 | - | -
Lysophospholipase L1 (2-acylglycerophosphoethanolamine, n-C18:1) (periplasm) | H2O + L-2-Lysophosphatidylethanolamine <-> H+ + octadecenoate + Glycerophosphoethanolamine | cytosol | 3.1.1.5 | - | -
Lysophospholipase L2 (2-acylglycerophosphoethanolamine, n-C18:1) | H2O + 2-Acyl-sn-glycero-3-phosphoethanolamine octadec-11-enoyl <-> H+ + octadecenoate + Glycerophosphoethanolamine | cytosol | 3.1.1.5 | - | -
Lysophospholipase L1 (2-acylglycerophosphoethanolamine, n-C12:0) (periplasm) | H2O + 1-Acyl-sn-glycero-3-phosphoethanolamine dodecanoyl <-> H+ + Glycerophosphoethanolamine + ddca | cytosol | 3.1.1.5 | - | -
Lysophospholipase L1 (2-acylglycerophosphoethanolamine, n-C18:0) (periplasm) | H+ + H2O + L-2-Lysophosphatidylethanolamine <-> Glycerophosphoethanolamine + ocdca | cytosol | 3.1.1.5 | - | -
Lysophospholipase L1 (2-acylglycerophosphoethanolamine, n-C16:0) (periplasm) | H2O + 1-Acyl-sn-glycero-3-phosphoethanolamine hexadecanoyl <-> H+ + Glycerophosphoethanolamine + Palmitate | cytosol | 3.1.1.5 | - | -
Lysophospholipase L2 (2-acylglycerophosphoethanolamine, n-C16:0) | H2O + 2-Acyl-sn-glycero-3-phosphoethanolamine (n-C16:0) <-> H+ + Glycerophosphoethanolamine + Palmitate | cytosol | 3.1.1.5 | - | -
Lysophospholipase L2 (2-acylglycerophosphoglycerol, n-C16:0) | H2O + 2-Acyl-sn-glycero-3-phosphoglycerol hexadecanoyl <-> H+ + Glycerophosphoglycerol + Palmitate | cytosol | 3.1.1.5 | - | -
Lysophospholipase L1 (2-acylglycerophosphoglycerol, n-C16:0) (periplasm) | H2O + 1-Acyl-sn-glycero-3-phosphoglycerol hexadecanoyl <-> H+ + Glycerophosphoglycerol + Palmitate | cytosol | 3.1.1.5 | - | -
Lysophospholipase L1 (2-acylglycerophosphoglycerol, n-C18:0) (periplasm) | H2O + 1-Acyl-sn-glycero-3-phosphoglycerol octadecanoyl <-> H+ + Glycerophosphoglycerol + ocdca | cytosol | 3.1.1.5 | - | -
Lysophospholipase L2 (2-acylglycerophosphoglycerol, n-C18:0) | H2O + 2-Acyl-sn-glycero-3-phosphoglycerol octadecanoyl <-> H+ + Glycerophosphoglycerol + ocdca | cytosol | 3.1.1.5 | - | -
Lysophospholipase L2 (2-acylglycerophosphoethanolamine, n-C18:0) | H2O + 2-Acyl-sn-glycero-3-phosphoethanolamine (n-C18:0) <-> H+ + Glycerophosphoethanolamine + ocdca | cytosol | 3.1.1.5 | - | -
Lysophospholipase L2 (2-acylglycerophosphoethanolamine, n-C12:0) | H2O + 2-Acyl-sn-glycero-3-phosphoethanolamine dodecanoyl <-> H+ + Glycerophosphoethanolamine + ddca | cytosol | 3.1.1.5 | - | -
Lysophospholipase L2 (2-acylglycerophosphoethanolamine, n-C16:1) | H2O + 2-Acyl-sn-glycero-3-phosphoethanolamine hexadec-9-enoyl <-> H+ + hexadecenoate + Glycerophosphoethanolamine | cytosol | 3.1.1.5 | - | -
Lysophospholipase L1 (2-acylglycerophosphoethanolamine, n-C14:0) (periplasm) | H2O + 1-Acyl-sn-glycero-3-phosphoethanolamine tetradecanoyl <-> H+ + Glycerophosphoethanolamine + Myristic acid | cytosol | 3.1.1.5 | - | -
Lysophospholipase L2 (2-acylglycerophosphoethanolamine, n-C14:0) | H2O + 2-Acyl-sn-glycero-3-phosphoethanolamine tetradecanoyl <-> H+ + Glycerophosphoethanolamine + Myristic acid | cytosol | 3.1.1.5 | - | -
Lysophospholipase L1 (2-acylglycerophosphoglycerol, n-C14:0) (periplasm) | H2O + 1-Acyl-sn-glycero-3-phosphoglycerol tetradecanoyl <-> H+ + Glycerophosphoglycerol + Myristic acid | cytosol | 3.1.1.5 | - | -
Lysophospholipase L1 (2-acylglycerophosphoglycerol, n-C12:0) (periplasm) | H2O + 1-Acyl-sn-glycero-3-phosphoglycerol dodecanoyl <-> H+ + Glycerophosphoglycerol + ddca | cytosol | 3.1.1.5 | - | -
Lysophospholipase L2 (2-acylglycerophosphoglycerol, n-C12:0) | H2O + 2-Acyl-sn-glycero-3-phosphoglycerol dodecanoyl <-> H+ + Glycerophosphoglycerol + ddca | cytosol | 3.1.1.5 | - | -
Lysophospholipase L2 (2-acylglycerophosphoglycerol, n-C16:1) | H2O + 2-Acyl-sn-glycero-3-phosphoglycerol hexadec-9-enoyl <-> H+ + Glycerophosphoglycerol + hexadecenoate | cytosol | 3.1.1.5 | - | -
Lysophospholipase L2 (2-acylglycerophosphoglycerol, n-C14:0) | H2O + 2-Acyl-sn-glycero-3-phosphoglycerol tetradecanoyl <-> H+ + Glycerophosphoglycerol + Myristic acid | cytosol | 3.1.1.5 | - | -
Phospholipase A1 (phosphatidylethanolamine, n-C18:0) (periplasm) | H+ + ocdca + 2-Acyl-sn-glycero-3-phosphoethanolamine (n-C18:0) -> H2O + phosphatidylethanolamine dioctadecanoyl | cytosol | 3.1.1.32 | unknown gene | -
Phosphatidylserine decarboxylase (n-C18:0) | 2 H+ + phosphatidylserine dioctadecanoyl <-> CO2 + phosphatidylethanolamine dioctadecanoyl | cytosol | 4.1.1.65 | - | -
Phospholipase A2 (phosphatidylglycerol, n-C18:0) (periplasm) | H+ + ocdca + 1-Acyl-sn-glycero-3-phosphoglycerol octadecanoyl -> H2O + Phosphatidylglycerol dioctadecanoyl | cytosol | 3.1.1.4 | unknown gene | -
b-ketoacyl synthetase (n-C18:1) | 9 CoA + 8 CO2 + octadecenoate + 7 H2O + 15 NADP -> 22 H+ + Acetyl-CoA + 15 NADPH + 8 Malonyl-CoA | cytosol | 2.3.1.41 | unknown gene | -
Acetyl-CoA:carbon-dioxide ligase (ADP-forming) | Acetyl-CoA + Carboxybiotin-carboxyl-carrier protein -> Malonyl-CoA + Holo-[carboxylase] | cytosol | 6.4.1.2 | - | -
biotin-carboxyl-carrier-protein:carbon-dioxide ligase (ADP-forming) | ATP + Holo-[carboxylase] + H2CO3 <-> H+ + ADP + Phosphate + Carboxybiotin-carboxyl-carrier protein | cytosol | 6.3.4.14 | - | -
rxn05938 | H+ + CO2 + Acetyl-CoA + Reducedferredoxin <-> CoA + Pyruvate + Oxidizedferredoxin | cytosol | 1.2.7.1 | - | -
cellobiose transport via PEP:Pyr PTS | Phosphoenolpyruvate [cytosol] + CELB [extracellular] <-> Pyruvate [cytosol] + cellobiose 6-phoshate [cytosol] | several | - | - | -
Galactitol transport via PEP:Pyr PTS | Phosphoenolpyruvate [cytosol] + Dulcose [extracellular] <-> Pyruvate [cytosol] + Galactitol 1-phosphate [cytosol] | several | - | - | -
Lactose transport via PEP:Pyr PTS | Phosphoenolpyruvate [cytosol] + LACT [extracellular] <-> Pyruvate [cytosol] + Lactose-6-phosphate [cytosol] | several | - | - | -
Glucose-phosphotransferase (PTS) system | Phosphoenolpyruvate [cytosol] + D-Glucose [extracellular] <-> Pyruvate [cytosol] + D-glucose-6-phosphate [cytosol] | several | - | - | -
D-fructose transport via PEP:Pyr PTS | Phosphoenolpyruvate [cytosol] + D-Fructose [extracellular] <-> Pyruvate [cytosol] + D-fructose-1-phosphate [cytosol] | several | - | - | -
salicin transport via PEP:Pyr PTS | Phosphoenolpyruvate [cytosol] + Salicin [extracellular] <-> Pyruvate [cytosol] + Salicin-6P [cytosol] | several | - | - | -
mannitol transport via PEP:Pyr PTS | Phosphoenolpyruvate [cytosol] + D-Mannitol [extracellular] <-> Pyruvate [cytosol] + D-mannitol-1-phosphate [cytosol] | several | - | - | -
D-sorbitol transport via PEP:Pyr PTS | Phosphoenolpyruvate [cytosol] + Sorbitol [extracellular] <-> Pyruvate [cytosol] + Sorbitol 6-phosphate [cytosol] | several | - | - | -
D-glucosamine transport via PEP:Pyr PTS | Phosphoenolpyruvate [cytosol] + GLUM [extracellular] <-> Pyruvate [cytosol] + D-Glucosamine phosphate [cytosol] | several | - | - | -
2-Acetolactate pyruvate-lyase (carboxylating) | ALCTT + TPP <-> Pyruvate + 2-Hydroxyethyl-ThPP | cytosol | 2.2.1.6 | - | -
N-Acetyl-D-glucosamine transport via PEP:Pyr PTS | Phosphoenolpyruvate [cytosol] + N-Acetyl-D-glucosamine [extracellular] <-> Pyruvate [cytosol] + N-Acetyl-D-glucosamine 6-phosphate [cytosol] | several | - | - | -
trehalose transport via PEP:Pyr PTS | Phosphoenolpyruvate [cytosol] + TRHL [extracellular] <-> Pyruvate [cytosol] + Trehalose 6-phosphate [cytosol] | several | 2.7.1.69 | - | -
D-mannose transport via PEP:Pyr PTS | Phosphoenolpyruvate [cytosol] + D-Mannose [extracellular] <-> Pyruvate [cytosol] + D-mannose-6-phosphate [cytosol] | several | - | - | -
sucrose transport via PEP:Pyr PTS | Phosphoenolpyruvate [cytosol] + Sucrose [extracellular] <-> Pyruvate [cytosol] + 6-Phosphosucrose [cytosol] | several | - | - | -
maltose transport via PEP:Pyr PTS | Phosphoenolpyruvate [cytosol] + Maltose [extracellular] <-> Pyruvate [cytosol] + maltose-6-phosphate [cytosol] | several | - | - | -
arbutin transport via PEP:Pyr PTS | Phosphoenolpyruvate [cytosol] + Ursin [extracellular] <-> Pyruvate [cytosol] + Arbutin-6P [cytosol] | several | - | - | -
Arbutin 6-phosphate glucohydrolase | H2O + Arbutin-6P <-> D-glucose-6-phosphate + Quinol | cytosol | 3.2.1.86 | - | -
D-Glucose-6-phosphate ketol-isomerase | D-glucose-6-phosphate <-> D-fructose-6-phosphate | cytosol | 5.3.1.9 | - | -
D-Mannose-6-phosphate ketol-isomerase | D-mannose-6-phosphate <-> D-fructose-6-phosphate | cytosol | 5.3.1.8 | - | -
ATP:D-fructose 6-phosphotransferase | ATP + D-Fructose <-> ADP + D-fructose-6-phosphate | cytosol | 2.7.1.1 | - | -
(S)-2-Aceto-2-hydroxybutanoate pyruvate-lyase (carboxylating) | 2-Oxobutyrate + 2-Hydroxyethyl-ThPP <-> 2-Aceto-2-hydroxybutanoate + TPP | cytosol | 2.2.1.6 | - | -
Salicin 6-phosphate glucohydrolase | H2O + Salicin-6P -> D-glucose-6-phosphate + Saligenin | cytosol | 3.2.1.86 | - | -
6-Phospho-beta-D-glucosyl-(1,4)-D-gluxose glucohydrolase | H2O + cellobiose 6-phoshate -> D-Glucose + D-glucose-6-phosphate | cytosol | 3.2.1.86 | - | -
Lactose galactohydrolase | H2O + LACT <-> D-Glucose + Galactose | cytosol | 3.2.1.108 | - | -
Maltodextrin glucosidase (maltopentaose) | H2O + Maltopentaose <-> D-Glucose + Maltotetraose | cytosol | - | - | -
Maltodextrin glucosidase (maltotriose) | H2O + Amylotriose <-> D-Glucose + Maltose | cytosol | 2.4.1.8, 3.2.1.20 | - | -
Amylomaltase (maltotriose) | Maltose + Amylotriose <-> D-Glucose + Maltotetraose | cytosol | 2.4.1.25 | - | -
Maltodextrin glucosidase (maltohexaose) | H2O + Maltohexaose <-> D-Glucose + Maltopentaose | cytosol | - | - | -
Amylomaltase (maltohexaose) | Maltose + Maltohexaose <-> D-Glucose + Maltoheptaose | cytosol | 2.4.1.25 | - | -
Amylomaltase (maltotetraose) | Maltotetraose + Maltose <-> D-Glucose + Maltopentaose | cytosol | 2.4.1.25 | - | -
beta-glucosidase (methyl-alpha-D-glucoside) | H2O + alpha-Methyl-D-glucoside <-> D-Glucose + Methanol | cytosol | 3.2.1.21 | - | -
Maltodextrin glucosidase (maltoheptaose) | H2O + Maltoheptaose <-> D-Glucose + Maltohexaose | cytosol | - | - | -
Amylomaltase (maltopentaose) | Maltopentaose + Maltose <-> D-Glucose + Maltohexaose | cytosol | 2.4.1.25 | - | -
beta-glucosidase | H2O + beta-Methylglucoside <-> D-Glucose + Methanol | cytosol | 3.2.1.21 | - | -
Maltodextrin glucosidase (maltotetraose) | H2O + Maltotetraose <-> D-Glucose + Amylotriose | cytosol | - | - | -
1-octadecanoyl-sn-glycerol 3-phosphate O-acyltransferase (n-C18:0) | Octadecanoyl-ACP + 1-octadecanoyl-sn-glycerol 3-phosphate -> ACP + 1,2-dioctadecanoyl-sn-glycerol 3-phosphate | cytosol | 2.3.1.51 | - | -
CDP-diacylglycerol synthetase (n-C18:0) | CTP + 1,2-dioctadecanoyl-sn-glycerol 3-phosphate <-> PPi + CDP-1,2-dioctadecanoylglycerol | cytosol | 2.7.7.41 | - | -
Phosphatidylserine syntase (n-C18:0) | L-Serine + CDP-1,2-dioctadecanoylglycerol <-> H+ + CMP + phosphatidylserine dioctadecanoyl | cytosol | 2.7.8.8 | - | -
diacylglycerol kinase (n-C18:0) | ATP + 1,2-Diacyl-sn-glycerol dioctadecanoyl <-> ADP + 1,2-dioctadecanoyl-sn-glycerol 3-phosphate | cytosol | 2.7.1.107 | - | -
stearoyl-1-acylglycerol-3-phosphate O-acyltransferase | 1-octadecanoyl-sn-glycerol 3-phosphate + strcoa -> CoA + 1,2-dioctadecanoyl-sn-glycerol 3-phosphate | cytosol | 2.3.1.51 | - | -
1-hexadecanoyl-sn-glycerol 3-phosphate O-acyltransferase (n-C16:0) | 1-hexadecanoyl-sn-glycerol 3-phosphate + Palmitoyl-ACP -> ACP + 1,2-dihexadecanoyl-sn-glycerol 3-phosphate | cytosol | 2.3.1.51 | - | -
4-methyl-3-oxo-pentanoyl-ACP:NADP+ oxidoreductase | H+ + NADPH + 4-methyl-3-oxo-pentanoyl-ACP <-> NADP + 4-methyl-3-hydroxy-pentanoyl-ACP | cytosol | 1.1.1.0 | - | -
Dipeptide transport via ABC system (met-ala) | ATP [cytosol] + H2O [cytosol] + met-L-ala-L [extracellular] -> H+ [cytosol] + ADP [cytosol] + met-L-ala-L [cytosol] + Phosphate [cytosol] | several | 3.A.1.5.- | - | -
aminopeptidase | H+ + H2O + met-L-ala-L <-> L-Methionine + L-Alanine | cytosol | - | - | -
aminopeptidase | H2O + ala-L-Thr-L <-> L-Threonine + L-Alanine | cytosol | - | - | -
aminopeptidase | H2O + ala-L-glu-L <-> L-Alanine + L-Glutamate | cytosol | - | - | -
aminopeptidase | H2O + gly-glu-L <-> Glycine + L-Glutamate | cytosol | - | - | -
4-Hydroxy-L-glutamate:2-oxoglutarate aminotransferase | 2-Oxoglutarate + 4-Hydroxy-L-glutamate <-> L-Glutamate + 4-Hydroxy-2-oxoglutarate | cytosol | 2.6.1.1 | - | -
10-Formyltetrahydrofolate:L-glutamate ligase (ADP-forming) | ATP + L-Glutamate + 10-Formyltetrahydrofolate -> H+ + ADP + Phosphate + 10-Formyl-THF-L-glutamate | cytosol | 6.3.2.12 | - | -
aminopeptidase | H2O + gly-asp-L <-> Glycine + L-Aspartate | cytosol | 3.4.13.18 | - | -
Gly-Cys aminopeptidase | H2O + Gly-Cys <-> Glycine + L-Cysteine | cytosol | 3.4.11.2 | - | -
aminopeptidase | H2O + gly-asn-L <-> Glycine + L-Asparagine | cytosol | - | - | -
Gly-Leu aminopeptidase | H2O + Gly-Leu <-> Glycine + L-Leucine | cytosol | 3.4.11.2 | - | -
aminopeptidase | H2O + L-alanylglycine <-> Glycine + L-Alanine | cytosol | 3.4.13.18 | - | -
aminopeptidase | H2O + Gly-Gln <-> Glycine + L-Glutamine | cytosol | 3.4.13.18 | - | -
Gly-Phe aminopeptidase | H2O + Gly-Phe <-> Glycine + L-Phenylalanine | cytosol | 3.4.11.2 | - | -
Gly-Try aminopeptidase | H2O + Gly-Tyr <-> Glycine + L-Tyrosine | cytosol | 3.4.11.2 | - | -
aminopeptidase | H2O + Gly-Met <-> Glycine + L-Methionine | cytosol | 3.4.13.18 | - | -
thiazole phosphate synthesis | ATP + 1-deoxy-D-xylulose5-phosphate + L-Cysteine + L-Tyrosine -> PPi + CO2 + H2O + L-Alanine + 4-Hydroxy-benzylalcohol + AMP + 4-Methyl-5--2-phosphoethyl-thiazole | cytosol | - | - | -
aminopeptidase | H2O + ala-L-asp-L <-> L-Alanine + L-Aspartate | cytosol | 3.4.13.18 | - | -
aminopeptidase | H2O + Ala-His <-> L-Alanine + L-Histidine | cytosol | 3.4.13.18 | - | -
aminopeptidase | H2O + Ala-Gln <-> L-Alanine + L-Glutamine | cytosol | 3.4.13.18 | - | -
para-aminobenzoate synthetase component II | L-Glutamine + Chorismate -> H+ + Pyruvate + L-Glutamate + ABEE | cytosol | - | unknown gene | -
rxn05144 | Glyceraldehyde3-phosphate + L-Glutamine + D-Ribulose5-phosphate -> 2 H+ + 3 H2O + Phosphate + Pyridoxal phosphate + L-Glutamate | cytosol | - | unknown gene | -
4-hydroxy-benzyl-alcohol dehydrogenase | NAD + 4-Hydroxy-benzylalcohol -> H+ + NADH + p-Hydroxybenzaldehyde | cytosol | - | unknown gene | -
L-Valine-ABC transport | ATP [cytosol] + H2O [cytosol] + L-Valine [extracellular] -> H+ [cytosol] + ADP [cytosol] + Phosphate [cytosol] + L-Valine [cytosol] | several | 3.6.3.22 | - | -
Dipeptide transport via ABC system (ala-leu) | ATP [cytosol] + H2O [cytosol] + Ala-Leu [extracellular] -> H+ [cytosol] + ADP [cytosol] + Phosphate [cytosol] + Ala-Leu [cytosol] | several | 3.6.3.23 | - | -
aminopeptidase | H2O + Ala-Leu -> L-Alanine + L-Leucine | cytosol | 3.4.13.18 | - | -
Gly-Cys ABC transporters | ATP [cytosol] + H2O [cytosol] + Gly-Cys [extracellular] -> ADP [cytosol] + Phosphate [cytosol] + Gly-Cys [cytosol] | several | 3.A.1.5.- | - | -
isopentadecanoyl-lipoteichoic acid synthesis (n=24), linked, unsubstituted | Diglucosyl-1,2 diisopentadecanoylglycerol + 24 CDPglycerol <-> 24 CMP + Isopentadecanoyllipoteichoic acid (n=24), linked, unsubstituted | cytosol | 2.7.8.12 | - | -
isopentadecanoyl-lipoteichoic acid synthesis (n=24), linked, N-acetylglucosamine substituted | Isopentadecanoyllipoteichoic acid (n=24), linked, unsubstituted + 24 UDP-N-acetylglucosamine <-> 24 UDP + Isopentadecanoyllipoteichoic acid (n=24), linked, N-acetyl-D-glucosamine | cytosol | 2.7.8.- | - | -
L-methionine R-oxide transport via ABC system | ATP [cytosol] + H2O [cytosol] + L-methionine R-oxide [extracellular] -> H+ [cytosol] + ADP [cytosol] + Phosphate [cytosol] + L-methionine R-oxide [cytosol] | several | - | - | -
aldehyde dehydrogenase (glyoxylate, NAD) | H2O + Glyoxalate + NAD <-> 2 H+ + Oxalate + NADH | cytosol | - | - | -
Orthophosphate-ABC transport | ATP [cytosol] + H2O [cytosol] + Phosphate [extracellular] <-> H+ [cytosol] + ADP [cytosol] + 2 Phosphate [cytosol] | several | 3.6.3.27 | - | -
3-Oxooctodecanoyl-ACP:malonyl-[acyl-carrier-protein] C-acyltransferase (decarboxylating) | H+ + hexadecanoyl-acp + Malonyl-acyl-carrierprotein- -> CO2 + ACP + 3-Oxooctodecanoyl-ACP | cytosol | 2.3.1.0 | - | -
3-Hydroxyoctodecanoyl-ACP:NADP+ oxidoreductase | H+ + NADPH + 3-Oxooctodecanoyl-ACP <-> NADP + 3-Hydroxyoctodecanoyl-ACP | cytosol | 1.1.1.0 | - | -
Gly-Try ABC transporters | ATP [cytosol] + H2O [cytosol] + Gly-Tyr [extracellular] -> ADP [cytosol] + Phosphate [cytosol] + Gly-Tyr [cytosol] | several | 3.A.1.5.- | - | -
3-Phospho-D-glyceroyl phosphate phosphohydrolase | H2O + 1,3-Bisphospho-D-glycerate -> 2 H+ + Phosphate + 3-Phosphoglycerate | cytosol | 3.6.1.7 | - | -
Spermidine-ABC transport | ATP [cytosol] + H2O [cytosol] + Spermidine [extracellular] -> H+ [cytosol] + ADP [cytosol] + Phosphate [cytosol] + Spermidine [cytosol] | several | 3.6.3.31 | - | -